Reactions with no subsystem in Lactobacillus gasseri (part 1 of 2)
Subsystem of Lactobacillus gasseri strain 497_LGAS (Tjmoutinho/Lactobacillus), a genome-scale metabolic model of Lactobacillus gasseri. It holds 252 reactions and 187 genes.

1. N-Acyl-L-aspartate amidohydrolase (rxn00390_c), EC 3.5.1.15
   H2O + N-Acyl-L-aspartate ⇌ L-Aspartate + Carboxylic acid  (cytosol)
   Genes: 1596__SBML_DOTSBML_DOT__peg.1148 or 1596__SBML_DOTSBML_DOT__peg.472

2. aminopeptidase (rxn12637_c), EC 3.4.13.18
   H2O + gly-asp-L ⇌ Glycine + L-Aspartate  (cytosol)
   Genes: 1596__SBML_DOTSBML_DOT__peg.270 or 1596__SBML_DOTSBML_DOT__peg.371

3. Gly-Phe aminopeptidase (rxn12846_c), EC 3.4.11.2
   H2O + Gly-Phe ⇌ Glycine + L-Phenylalanine  (cytosol)
   Genes: 1596__SBML_DOTSBML_DOT__peg.270 or 1596__SBML_DOTSBML_DOT__peg.371

4. aminopeptidase (rxn12641_c), EC 3.4.13.18
   H2O + L-alanylglycine ⇌ Glycine + L-Alanine  (cytosol)
   Genes: 1596__SBML_DOTSBML_DOT__peg.270 or 1596__SBML_DOTSBML_DOT__peg.371

5. Gly-Try aminopeptidase (rxn12847_c), EC 3.4.11.2
   H2O + Gly-Tyr ⇌ Glycine + L-Tyrosine  (cytosol)
   Genes: 1596__SBML_DOTSBML_DOT__peg.270 or 1596__SBML_DOTSBML_DOT__peg.371

6. aminopeptidase (rxn12646_c), EC 3.4.13.18
   H2O + Gly-Gln ⇌ Glycine + L-Glutamine  (cytosol)
   Genes: 1596__SBML_DOTSBML_DOT__peg.270 or 1596__SBML_DOTSBML_DOT__peg.371

7. Gly-Cys aminopeptidase (rxn12844_c), EC 3.4.11.2
   H2O + Gly-Cys ⇌ Glycine + L-Cysteine  (cytosol)
   Genes: 1596__SBML_DOTSBML_DOT__peg.270 or 1596__SBML_DOTSBML_DOT__peg.371

8. methionyl aminopeptidase (rxn12634_c)
   H2O + gly-glu-L ⇌ L-Glutamate + Glycine  (cytosol)
   Genes: 1596__SBML_DOTSBML_DOT__peg.270 or 1596__SBML_DOTSBML_DOT__peg.371

9. 10-Formyltetrahydrofolate:L-glutamate ligase (ADP-forming) (rxn01210_c), EC 6.3.2.12, 6.3.2.17
   ATP + L-Glutamate + 10-Formyltetrahydrofolate → ADP + Phosphate + H+ + 10-Formyl-THF-L-glutamate  (cytosol)
   Genes: 1596__SBML_DOTSBML_DOT__peg.1941 and 1596__SBML_DOTSBML_DOT__peg.1941

10. methionyl aminopeptidase (rxn12640_c)
   H2O + ala-L-glu-L ⇌ L-Glutamate + L-Alanine  (cytosol)
   Genes: 1596__SBML_DOTSBML_DOT__peg.270 or 1596__SBML_DOTSBML_DOT__peg.371

11. 4-Hydroxy-L-glutamate:2-oxoglutarate aminotransferase (rxn02339_c), EC 2.6.1.23
   2-Oxoglutarate + 4-Hydroxy-L-glutamate ⇌ L-Glutamate + 4-Hydroxy-2-oxoglutarate  (cytosol)
   Genes: 1596__SBML_DOTSBML_DOT__peg.1985

12. ATP:L-glutamate 1-phosphotransferase (rxn00181_c), EC 2.7.2.13
   ATP + L-Glutamate + H+ ⇌ ADP + L-Glutamyl 1-phosphate  (cytosol)
   Genes: 1596__SBML_DOTSBML_DOT__peg.1025

13. GramPositiveBiomass auto biomass (bio1)
   41.2914 ATP + 0.00793966 NAD + 0.00793966 NADP + 0.00793966 CoA + 0.00793966 FAD + 0.00793966 Pyridoxal phosphate + 0.00793966 S-Adenosyl-L-methionine + 0.261005 L-Glutamate + 0.00793966 Heme + 0.00793966 Mn2+ + 0.409331 Glycine + 0.00793966 Zn2+ + 0.267561 L-Alanine + 0.0424026 GTP + 0.323695 L-Lysine + 0.148326 L-Aspartate + 0.00793966 GSH + 0.00793966 Sulfate + 0.193398 L-Arginine + 0.0261242 CTP + 0.261005 L-Glutamine + 0.216753 L-Serine + 0.00793966 TPP + 0.00793966 Cu2+ + 0.113498 L-Methionine + 0.0282247 UTP + 0.00793966 Ca2+ + 0.0544956 L-Tryptophan + 0.176189 L-Phenylalanine + 41.257 H+ + 0.11104 L-Tyrosine + 0.056954 L-Cysteine + 0.00793966 Tetrahydrofolate + 0.00793966 Cl- + 0.34746 L-Leucine + 0.0175296 dATP + 0.00793966 Putrescine + 0.0819482 L-Histidine + 0.161028 L-Proline + 0.148326 L-Asparagine + 0.00793966 Co2+ + 0.307716 L-Valine + 0.186842 L-Threonine + 0.00793966 Calomide + 0.00793966 10-Formyltetrahydrofolate + 0.00793966 K+ + 0.00793966 Riboflavin + 0.00934803 dGTP + 0.00793966 Mg + 0.00793966 Spermidine + 0.270429 L-Isoleucine + 0.00793966 5-Methyltetrahydrofolate + 0.00934803 dCTP + 0.0175296 TTP + 0.00793966 Siroheme + 0.00180606 Bactoprenyl diphosphate + 0.00793966 Fe2+ + 0.00793966 fe3 + 0.00180606 tcam + 0.00793966 ACP + 0.00793966 2-Demethylmenaquinone 8 + 0.00793966 Menaquinone 8 + 0.00858713 phosphatidylethanolamine dioctadecanoyl + 0.00858713 Phosphatidylglycerol dioctadecanoyl + 0.00793966 Ubiquinone-8 + 0.00180606 Peptidoglycan polymer (n subunits) + 0.00180606 glycerol teichoic acid (n=45), linked, unsubstituted + 0.00180606 glycerol teichoic acid (n=45), linked, D-ala substituted + 0.00180606 glycerol teichoic acid (n=45), linked, glucose substituted + 0.00858713 Diisoheptadecanoylphosphatidylethanolamine + 0.00858713 Dianteisoheptadecanoylphosphatidylethanolamine + 0.00858713 Diisoheptadecanoylphosphatidylglycerol + 0.00858713 Dianteisoheptadecanoylphosphatidylglycerol + 0.00180606 Stearoyllipoteichoic acid (n=24), linked, unsubstituted + 0.00180606 Isoheptadecanoyllipoteichoic acid (n=24), linked, unsubstituted + 0.00180606 Anteisoheptadecanoyllipoteichoic acid (n=24), linked, unsubstituted + 0.00180606 Stearoyllipoteichoic acid (n=24), linked, glucose substituted + 0.00180606 Isoheptadecanoyllipoteichoic acid (n=24), linked, glucose substituted + 0.00180606 Anteisoheptadecanoyllipoteichoic acid (n=24), linked, glucose substituted + 0.00180606 Stearoyllipoteichoic acid (n=24), linked, N-acetyl-D-glucosamine + 0.00180606 Isoheptadecanoyllipoteichoic acid (n=24), linked, N-acetyl-D-glucosamine + 0.00180606 Anteisoheptadecanoyllipoteichoic acid (n=24), linked, N-acetyl-D-glucosamine + 0.00180606 Stearoyllipoteichoic acid (n=24), linked, D-alanine substituted + 0.00180606 Isoheptadecanoyllipoteichoic acid (n=24), linked, D-alanine substituted + 0.00180606 Anteisoheptadecanoyllipoteichoic acid (n=24), linked, D-alanine substituted + 0.00858713 Stearoylcardiolipin (B. subtilis) + 0.00858713 Isoheptadecanoylcardiolipin (B. subtilis) + 0.00858713 Anteisoheptadecanoylcardiolipin (B. subtilis) + Protein biosynthesis + DNA replication + RNA transcription → 45.354 H2O + 41.257 ADP + 41.2491 Phosphate + 0.184901 PPi + 0.00793966 Dimethylbenzimidazole + 0.00793966 Cobinamide + Biomass + 0.00793966 apo-ACP + 0.00722423 Peptidoglycan polymer (n-1 subunits)  (cytosol)

14. Peptidoglycan subunit synthesis (rxn10199_c)
   Undecaprenyl-diphospho-N-acetylmuramoyl--N-acetylglucosamine-L-ala-D-glu-meso-2-6-diaminopimeloyl-D-ala-D-ala + Peptidoglycan polymer (n-1 subunits) ⇌ Bactoprenyl diphosphate + Peptidoglycan polymer (n subunits)  (cytosol)
   Genes: 1596__SBML_DOTSBML_DOT__peg.1400 or 1596__SBML_DOTSBML_DOT__peg.564 or 1596__SBML_DOTSBML_DOT__peg.733

15. Teichoic acid (glucose substituted) export (rxn10195_c), EC 3.6.3.40
   Prenol-45n teichoic acid-glucose substituted + Peptidoglycan polymer (n-1 subunits) → H+ + Undecaprenylphosphate + glycerol teichoic acid (n=45), linked, glucose substituted  (cytosol)

16. Teichoic acid (unsubstituted) export (rxn10194_c), EC 3.6.3.40
   Prenol-45n teichoic acid + Peptidoglycan polymer (n-1 subunits) → H+ + Undecaprenylphosphate + glycerol teichoic acid (n=45), linked, unsubstituted  (cytosol)

17. Teichoic acid (D-alanine substituted) export (rxn10196_c), EC 3.6.3.40
   Prenol-45n teichoic acid-alanine substituted + Peptidoglycan polymer (n-1 subunits) → H+ + Undecaprenylphosphate + glycerol teichoic acid (n=45), linked, D-ala substituted  (cytosol)

18. methionyl aminopeptidase (rxn12644_c)
   H2O + ala-L-Thr-L ⇌ L-Alanine + L-Threonine  (cytosol)
   Genes: 1596__SBML_DOTSBML_DOT__peg.270 or 1596__SBML_DOTSBML_DOT__peg.371

19. aminopeptidase (rxn12639_c), EC 3.4.13.18
   H2O + Ala-Gln ⇌ L-Alanine + L-Glutamine  (cytosol)
   Genes: 1596__SBML_DOTSBML_DOT__peg.270 or 1596__SBML_DOTSBML_DOT__peg.371

20. aminopeptidase (rxn12633_c), EC 3.4.13.18
   H2O + ala-L-asp-L ⇌ L-Alanine + L-Aspartate  (cytosol)
   Genes: 1596__SBML_DOTSBML_DOT__peg.270 or 1596__SBML_DOTSBML_DOT__peg.371

21. aminopeptidase (rxn12642_c), EC 3.4.13.18
   H2O + Ala-His ⇌ L-Alanine + L-Histidine  (cytosol)
   Genes: 1596__SBML_DOTSBML_DOT__peg.270 or 1596__SBML_DOTSBML_DOT__peg.371

22. methionyl aminopeptidase (rxn12636_c)
   H2O + H+ + met-L-ala-L ⇌ L-Alanine + L-Methionine  (cytosol)
   Genes: 1596__SBML_DOTSBML_DOT__peg.270 or 1596__SBML_DOTSBML_DOT__peg.371

23. aminopeptidase (rxn12635_c), EC 3.4.13.18
   H2O + Gly-Met ⇌ Glycine + L-Methionine  (cytosol)
   Genes: 1596__SBML_DOTSBML_DOT__peg.270 or 1596__SBML_DOTSBML_DOT__peg.371

24. Gly-Leu aminopeptidase (rxn12845_c), EC 3.4.11.2
   H2O + Gly-Leu ⇌ Glycine + L-Leucine  (cytosol)
   Genes: 1596__SBML_DOTSBML_DOT__peg.270 or 1596__SBML_DOTSBML_DOT__peg.371

25. Glycodeoxycholate amidohydrolase (rxn03094_c), EC 3.5.1.24
   H2O + Glycodeoxycholate ⇌ Glycine + Deoxycholate  (cytosol)
   Genes: 1596__SBML_DOTSBML_DOT__peg.669

26. methionyl aminopeptidase (rxn12645_c)
   H2O + gly-asn-L ⇌ Glycine + L-Asparagine  (cytosol)
   Genes: 1596__SBML_DOTSBML_DOT__peg.270 or 1596__SBML_DOTSBML_DOT__peg.371

27. Taurodeoxycholate amidohydrolase (rxn03095_c), EC 3.5.1.24
   H2O + Taurodeoxycholate ⇌ Taurine + Deoxycholate  (cytosol)
   Genes: 1596__SBML_DOTSBML_DOT__peg.669

28. thiazole phosphate synthesis (rxn09310_c)
   ATP + L-Tyrosine + L-Cysteine + 1-deoxy-D-xylulose5-phosphate → H2O + CO2 + PPi + AMP + L-Alanine + 2 H+ + 4-Methyl-5--2-phosphoethyl-thiazole + 4-Hydroxy-benzylalcohol  (cytosol)
   Genes: 1596__SBML_DOTSBML_DOT__peg.1538

29. O-Acylcarnitine acylhydrolase (rxn06062_c), EC 3.1.1.28
   H2O + O-Acylcarnitine ⇌ Carboxylic acid + H+ + Carnitine  (cytosol)
   Genes: 1596__SBML_DOTSBML_DOT__peg.1496

30. rxn07056 (rxn07056_c), EC 3.5.1.1, 3.5.1.12, 3.5.1.19
   H2O + Amide ⇌ NH3 + Carboxylic acid  (cytosol)
   Genes: 1596__SBML_DOTSBML_DOT__peg.102 or 1596__SBML_DOTSBML_DOT__peg.1798 or 1596__SBML_DOTSBML_DOT__peg.625

31. isohexadecanoyl-lipoteichoic acid synthesis (n=24), linked, unsubstituted (rxn10297_c), EC 2.7.8.12
   24 CDPglycerol + Diglucosyl-1,2 diisohexadecanoylglycerol ⇌ 24 CMP + 24 H+ + Isohexadecanoyllipoteichoic acid (n=24), linked, unsubstituted  (cytosol)
   Genes: 1596__SBML_DOTSBML_DOT__peg.674

32. isohexadecanoyl-lipoteichoic acid synthesis (n=24), unlinked, D-alanine substituted (rxn10324_c)
   24 ATP + 24 D-Alanine + Isohexadecanoyllipoteichoic acid (n=24), linked, unsubstituted → 24 PPi + 24 AMP + 48 H+ + Isohexadecanoyllipoteichoic acid (n=24), linked, D-alanine substituted  (cytosol)
   Genes: 1596__SBML_DOTSBML_DOT__peg.849 or 1596__SBML_DOTSBML_DOT__peg.850

33. isohexadecanoyl-lipoteichoic acid synthesis (n=24), linked, glucose substituted (rxn10306_c), EC 2.4.1.52
   24 UDP-glucose + Isohexadecanoyllipoteichoic acid (n=24), linked, unsubstituted ⇌ 24 UDP + Isohexadecanoyllipoteichoic acid (n=24), linked, glucose substituted  (cytosol)
   Genes: 1596__SBML_DOTSBML_DOT__peg.1914 or 1596__SBML_DOTSBML_DOT__peg.681

34. DNA replication (rxn13783_c)
   → DNA replication  (cytosol)
   Genes: (1596__SBML_DOTSBML_DOT__peg.173 or 1596__SBML_DOTSBML_DOT__peg.832) and 1596__SBML_DOTSBML_DOT__peg.1157 and 1596__SBML_DOTSBML_DOT__peg.1158 and 1596__SBML_DOTSBML_DOT__peg.1161 and 1596__SBML_DOTSBML_DOT__peg.1162 and 1596__SBML_DOTSBML_DOT__peg.1164 and 1596__SBML_DOTSBML_DOT__peg.1313 and 1596__SBML_DOTSBML_DOT__peg.1319 and 1596__SBML_DOTSBML_DOT__peg.1432 and 1596__SBML_DOTSBML_DOT__peg.179 and 1596__SBML_DOTSBML_DOT__peg.180 and 1596__SBML_DOTSBML_DOT__peg.187 and 1596__SBML_DOTSBML_DOT__peg.23 and 1596__SBML_DOTSBML_DOT__peg.44 and 1596__SBML_DOTSBML_DOT__peg.588 and 1596__SBML_DOTSBML_DOT__peg.589 and 1596__SBML_DOTSBML_DOT__peg.668 and 1596__SBML_DOTSBML_DOT__peg.750

35. ATP:D-ribose-5-phosphate 1-phosphotransferase (rxn00771_c), EC 2.7.1.18
   ATP + H+ + ribose-5-phosphate ⇌ ADP + Ribose 1,5-bisphosphate  (cytosol)
   Genes: 1596__SBML_DOTSBML_DOT__peg.1973

36. isohexadecanoyl-phosphatidate cytidylyltransferase (rxn10225_c), EC 2.7.7.41
   CTP + 1,2-diisohexadecanoyl-sn-glycerol 3-phosphate ⇌ PPi + H+ + CDP-1,2-diisohexadecanoylglycerol  (cytosol)
   Genes: 1596__SBML_DOTSBML_DOT__peg.69

37. isohexadecanoyl-CDPdiacylglycerol:sn-glycerol-3-phosphate 3-phosphatidyltransferase (rxn10264_c), EC 2.7.8.5
   Glycerol-3-phosphate + CDP-1,2-diisohexadecanoylglycerol ⇌ CMP + Diisohexadecanoylphosphatidylglycerophosphate  (cytosol)
   Genes: 1596__SBML_DOTSBML_DOT__peg.1506

38. rxn03463 (rxn03463_c), EC 2.4.99.8
   CMP-N-acetylneuraminate + GT1a ⇌ CMP + H+ + GQ1  (cytosol)
   Genes: 1596__SBML_DOTSBML_DOT__peg.17

39. Acylneuraminyl hydrolase (rxn03465_c), EC 3.2.1.18
   Neu5Ac + GT1b ⇌ H2O + GQ1  (cytosol)
   Genes: 1596__SBML_DOTSBML_DOT__peg.1292

40. Lactose galactohydrolase (rxn00816_c), EC 3.2.1.108, 3.2.1.23
   H2O + LACT ⇌ D-Glucose + Galactose  (cytosol)
   Genes: 1596__SBML_DOTSBML_DOT__peg.1834 or 1596__SBML_DOTSBML_DOT__peg.1834

41. Maltodextrin glucosidase (maltopentaose) (rxn08934_c)
   H2O + Maltopentaose ⇌ D-Glucose + Maltotetraose  (cytosol)
   Genes: 1596__SBML_DOTSBML_DOT__peg.803

42. D-Glucose-1-phosphate:D-glucose-1-phosphate 6-phosphotransferase (rxn00013_c), EC 2.7.1.41
   2 H+ + 2 Glucose-1-phosphate ⇌ D-Glucose + D-glucose-1,6-biphosphate  (cytosol)
   Genes: 1596__SBML_DOTSBML_DOT__peg.239

43. Maltodextrin glucosidase (maltohexaose) (rxn08935_c)
   H2O + Maltohexaose ⇌ D-Glucose + Maltopentaose  (cytosol)
   Genes: 1596__SBML_DOTSBML_DOT__peg.803

44. Maltodextrin glucosidase (maltotetraose) (rxn08933_c)
   H2O + Maltotetraose ⇌ D-Glucose + Amylotriose  (cytosol)
   Genes: 1596__SBML_DOTSBML_DOT__peg.803

45. D-glucose aldose-ketose-isomerase (rxn00223_c), EC 5.3.1.5
   D-Glucose ⇌ D-Fructose  (cytosol)
   Genes: 1596__SBML_DOTSBML_DOT__peg.1978

46. ATP:D-fructose 6-phosphotransferase (rxn00547_c), EC 2.7.1.1, 2.7.1.4
   ATP + D-Fructose ⇌ ADP + H+ + D-fructose-6-phosphate  (cytosol)
   Genes: 1596__SBML_DOTSBML_DOT__peg.1170

47. ITP:D-fructose-6-phosphate 1-phosphotransferase (rxn00557_c), EC 2.7.1.11
   ITP + D-fructose-6-phosphate ⇌ H+ + IDP + D-fructose-1,6-bisphosphate  (cytosol)
   Genes: 1596__SBML_DOTSBML_DOT__peg.1045 or 1596__SBML_DOTSBML_DOT__peg.1046

48. UTP:D-fructose-6-phosphate 1-phosphotransferase (rxn00556_c), EC 2.7.1.11
   UTP + D-fructose-6-phosphate ⇌ UDP + H+ + D-fructose-1,6-bisphosphate  (cytosol)
   Genes: 1596__SBML_DOTSBML_DOT__peg.1045 or 1596__SBML_DOTSBML_DOT__peg.1046

49. ADP:D-fructose-6-phosphate 1-phosphotransferase (rxn04043_c), EC 2.7.1.146
   ADP + D-fructose-6-phosphate ⇌ AMP + 2 H+ + D-fructose-1,6-bisphosphate  (cytosol)
   Genes: 1596__SBML_DOTSBML_DOT__peg.252

50. CTP:D-fructose-6-phosphate 1-phosphotransferase (rxn00554_c), EC 2.7.1.11
   CTP + D-fructose-6-phosphate ⇌ H+ + CDP + D-fructose-1,6-bisphosphate  (cytosol)
   Genes: 1596__SBML_DOTSBML_DOT__peg.1045 or 1596__SBML_DOTSBML_DOT__peg.1046

51. D-mannose-6-phosphate aldose-ketose-isomerase (rxn00559_c), EC 5.3.1.8
   D-mannose-6-phosphate ⇌ D-fructose-6-phosphate  (cytosol)
   Genes: 1596__SBML_DOTSBML_DOT__peg.1984

52. D-glucose-6-phosphate aldose-ketose-isomerase (rxn00558_c), EC 5.3.1.9
   D-glucose-6-phosphate ⇌ D-fructose-6-phosphate  (cytosol)
   Genes: 1596__SBML_DOTSBML_DOT__peg.1978

53. beta-D-fructose-2,6-bisphosphate 2-phosphohydrolase (rxn00550_c), EC 3.1.3.46
   H2O + D-Fructose 2,6-bisphosphate ⇌ Phosphate + 2 H+ + D-fructose-6-phosphate  (cytosol)
   Genes: 1596__SBML_DOTSBML_DOT__peg.514

54. Maltodextrin glucosidase (maltoheptaose) (rxn08936_c)
   H2O + Maltoheptaose ⇌ D-Glucose + Maltohexaose  (cytosol)
   Genes: 1596__SBML_DOTSBML_DOT__peg.803

55. beta-glucosidase (methyl-alpha-D-glucoside) (rxn09978_c), EC 3.2.1.21
   H2O + alpha-Methyl-D-glucoside ⇌ D-Glucose + Methanol  (cytosol)
   Genes: 1596__SBML_DOTSBML_DOT__peg.1292

56. beta-glucosidase (rxn09979_c), EC 3.2.1.21
   H2O + beta-Methylglucoside ⇌ D-Glucose + Methanol  (cytosol)
   Genes: 1596__SBML_DOTSBML_DOT__peg.1292

57. Gal-beta1->3GalNAc-beta1->4Gal-beta1->4Glc-beta1->1'Cer galactohydrolase (rxn03462_c), EC 3.2.1.23
   H2O + GA1 ⇌ Galactose + GA2  (cytosol)
   Genes: 1596__SBML_DOTSBML_DOT__peg.1834

58. rxn06752 (rxn06752_c), EC 3.2.1.18
   H2O + GM2 ⇌ Neu5Ac + GA2  (cytosol)
   Genes: 1596__SBML_DOTSBML_DOT__peg.1292

59. rxn06394 (rxn06394_c), EC 3.2.1.18
   Neu5Ac + LacCer ⇌ H2O + GM3  (cytosol)
   Genes: 1596__SBML_DOTSBML_DOT__peg.1292

60. rxn03467 (rxn03467_c), EC 3.2.1.18
   H2O + GT1b ⇌ Neu5Ac + GD1b  (cytosol)
   Genes: 1596__SBML_DOTSBML_DOT__peg.1292

61. rxn06760 (rxn06760_c), EC 3.2.1.18
   Neu5Ac + GM1 ⇌ H2O + GD1a  (cytosol)
   Genes: 1596__SBML_DOTSBML_DOT__peg.1292

62. rxn03185 (rxn03185_c), EC 2.4.99.8
   CMP-N-acetylneuraminate + GD1a ⇌ CMP + H+ + GT1b  (cytosol)
   Genes: 1596__SBML_DOTSBML_DOT__peg.17

63. rxn06759 (rxn06759_c), EC 2.4.99.8
   CMP-N-acetylneuraminate + GM1 ⇌ CMP + H+ + GD1b  (cytosol)
   Genes: 1596__SBML_DOTSBML_DOT__peg.17

64. ATP:nucleoside-phosphate phosphotransferase (rxn05814_c), EC 2.7.4.4
   ATP + Nucleoside phosphate ⇌ ADP + NDP  (cytosol)
   Genes: 1596__SBML_DOTSBML_DOT__peg.21

65. CDP-diacylglycerol synthetase (n-C14:1) (rxn08308_c), EC 2.7.7.41
   CTP + 1,2-ditetradec-7-enoyl-sn-glycerol 3-phosphate ⇌ PPi + H+ + CDP-1,2-ditetradec-7-enoylglycerol  (cytosol)
   Genes: 1596__SBML_DOTSBML_DOT__peg.69

66. Phosphatidylglycerol synthase (n-C14:1) (rxn09110_c), EC 2.7.8.5
   Glycerol-3-phosphate + CDP-1,2-ditetradec-7-enoylglycerol ⇌ CMP + Phosphatidylglycerophosphate ditetradec-7-enoyl  (cytosol)
   Genes: 1596__SBML_DOTSBML_DOT__peg.1506

67. Glycerophosphodiester phosphodiesterase (Glycerophosphoglycerol) (rxn08669_c), EC 3.1.4.46
   H2O + Glycerophosphoglycerol ⇌ H+ + Glycerol-3-phosphate + Glycerol  (cytosol)
   Genes: 1596__SBML_DOTSBML_DOT__peg.735 or 1596__SBML_DOTSBML_DOT__peg.982

68. isopentadecanoyl-CDPdiacylglycerol:sn-glycerol-3-phosphate 3-phosphatidyltransferase (rxn10262_c), EC 2.7.8.5
   Glycerol-3-phosphate + CDP-1,2-diisopentadecanoylglycerol ⇌ CMP + Diisopentadecanoylphosphatidylglycerophosphate  (cytosol)
   Genes: 1596__SBML_DOTSBML_DOT__peg.1506

69. anteisopentadecanoyl-CDPdiacylglycerol:sn-glycerol-3-phosphate 3-phosphatidyltransferase (rxn10263_c), EC 2.7.8.5
   Glycerol-3-phosphate + CDP-1,2-dianteisopentadecanoylglycerol ⇌ CMP + Dianteisopentadecanoylphosphatidylglycerophosphate  (cytosol)
   Genes: 1596__SBML_DOTSBML_DOT__peg.1506

70. Phosphatidylglycerol synthase (n-C16:0) (rxn09111_c), EC 2.7.8.5
   Glycerol-3-phosphate + CDP-1,2-dihexadecanoylglycerol ⇌ CMP + Phosphatidylglycerophosphate dihexadecanoyl  (cytosol)
   Genes: 1596__SBML_DOTSBML_DOT__peg.1506

71. Phosphatidylglycerol synthase (n-C18:1) (rxn09114_c), EC 2.7.8.5
   Glycerol-3-phosphate + CDP-1,2-dioctadec-11-enoylglycerol ⇌ CMP + Phosphatidylglycerophosphate dioctadec-11-enoyl  (cytosol)
   Genes: 1596__SBML_DOTSBML_DOT__peg.1506

72. Phosphatidylglycerol synthase (n-C18:0) (rxn09113_c), EC 2.7.8.5
   Glycerol-3-phosphate + CDP-1,2-dioctadecanoylglycerol ⇌ CMP + Phosphatidylglycerophosphate dioctadecanoyl  (cytosol)
   Genes: 1596__SBML_DOTSBML_DOT__peg.1506

73. anteisoheptadecanoyl-CDPdiacylglycerol:sn-glycerol-3-phosphate 3-phosphatidyltransferase (rxn10260_c), EC 2.7.8.5
   Glycerol-3-phosphate + CDP-1,2-dianteisoheptadecanoylglycerol ⇌ CMP + Dianteisoheptadecanoylphosphatidylglycerophosphate  (cytosol)
   Genes: 1596__SBML_DOTSBML_DOT__peg.1506

74. anteisoheptadecanoyl-Phosphatidylglycerophosphate phosphohydrolase (rxn10266_c), EC 3.1.3.27
   H2O + Dianteisoheptadecanoylphosphatidylglycerophosphate → Phosphate + H+ + Dianteisoheptadecanoylphosphatidylglycerol  (cytosol)

75. anteisoheptadecanoyl-cardiolipin synthase (rxn10338_c)
   2 Dianteisoheptadecanoylphosphatidylglycerol → Glycerol + Anteisoheptadecanoylcardiolipin (B. subtilis)  (cytosol)

76. Phosphatidylglycerol synthase (n-C14:0) (rxn09109_c), EC 2.7.8.5
   Glycerol-3-phosphate + CDP-1,2-ditetradecanoylglycerol ⇌ CMP + Phosphatidylglycerophosphate ditetradecanoyl  (cytosol)
   Genes: 1596__SBML_DOTSBML_DOT__peg.1506

77. isoheptadecanoyl-CDPdiacylglycerol:sn-glycerol-3-phosphate 3-phosphatidyltransferase (rxn10259_c), EC 2.7.8.5
   Glycerol-3-phosphate + CDP-1,2-diisoheptadecanoylglycerol ⇌ CMP + Diisoheptadecanoylphosphatidylglycerophosphate  (cytosol)
   Genes: 1596__SBML_DOTSBML_DOT__peg.1506

78. isoheptadecanoyl-Phosphatidylglycerophosphate phosphohydrolase (rxn10265_c), EC 3.1.3.27
   H2O + Diisoheptadecanoylphosphatidylglycerophosphate → Phosphate + H+ + Diisoheptadecanoylphosphatidylglycerol  (cytosol)

79. isoheptadecanoyl-cardiolipin synthase (rxn10337_c)
   2 Diisoheptadecanoylphosphatidylglycerol → Glycerol + Isoheptadecanoylcardiolipin (B. subtilis)  (cytosol)

80. isotetradecanoyl-CDPdiacylglycerol:sn-glycerol-3-phosphate 3-phosphatidyltransferase (rxn10261_c), EC 2.7.8.5
   Glycerol-3-phosphate + CDP-1,2-diisotetradecanoylglycerol ⇌ CMP + Diisotetradecanoylphosphatidylglycerophosphate  (cytosol)
   Genes: 1596__SBML_DOTSBML_DOT__peg.1506

81. Phosphatidylglycerol synthase (n-C12:0) (rxn09108_c), EC 2.7.8.5
   Glycerol-3-phosphate + CDP-1,2-didodecanoylglycerol ⇌ CMP + Phosphatidylglycerophosphate didodecanoyl  (cytosol)
   Genes: 1596__SBML_DOTSBML_DOT__peg.1506

82. Phosphatidylglycerol synthase (n-C16:1) (rxn09112_c), EC 2.7.8.5
   Glycerol-3-phosphate + CDP-1,2-dihexadec-9-enoylglycerol ⇌ CMP + Phosphatidylglycerophosphate dihexadec-9-enoyl  (cytosol)
   Genes: 1596__SBML_DOTSBML_DOT__peg.1506

83. Lysophospholipase L2 (2-acylglycerophosphotidate, n-C18:0) (rxn08822_c), EC 3.1.1.5
   2 H+ + Glycerol-3-phosphate + ocdca → H2O + 2-octadecanoyl-sn-glycerol 3-phosphate  (cytosol)

84. Phospholipase A1 (phosphatidate, n-C18:0) (periplasm) (rxn09128_c), EC 3.1.1.32
   H+ + ocdca + 2-octadecanoyl-sn-glycerol 3-phosphate → H2O + 1,2-dioctadecanoyl-sn-glycerol 3-phosphate  (cytosol)

85. CDP-diacylglycerol synthetase (n-C18:0) (rxn08311_c), EC 2.7.7.41
   CTP + 1,2-dioctadecanoyl-sn-glycerol 3-phosphate ⇌ PPi + H+ + CDP-1,2-dioctadecanoylglycerol  (cytosol)
   Genes: 1596__SBML_DOTSBML_DOT__peg.69

86. diacylglycerol kinase (n-C18:0) (rxn08299_c), EC 2.7.1.107
   ADP + 1,2-dioctadecanoyl-sn-glycerol 3-phosphate → ATP + 1,2-Diacyl-sn-glycerol dioctadecanoyl  (cytosol)

87. stearoyl-UDP-glucosyltransferase (monoglucosyl) (rxn10282_c)
   UDP-glucose + 1,2-Diacyl-sn-glycerol dioctadecanoyl → UDP + Monoglucosyl-1,2 distearoylglycerol  (cytosol)

88. stearoyl-UDP-glucosyltransferase (diglucosyl) (rxn10273_c)
   UDP-glucose + Monoglucosyl-1,2 distearoylglycerol → UDP + Diglucosyl-1,2 distearoylglycerol  (cytosol)

89. stearoyl-lipoteichoic acid synthesis (n=24), linked, unsubstituted (rxn10291_c), EC 2.7.8.12
   24 CDPglycerol + Diglucosyl-1,2 distearoylglycerol ⇌ 24 CMP + 24 H+ + Stearoyllipoteichoic acid (n=24), linked, unsubstituted  (cytosol)
   Genes: 1596__SBML_DOTSBML_DOT__peg.674

90. stearoyl-lipoteichoic acid synthesis (n=24), linked, glucose substituted (rxn10300_c), EC 2.4.1.52
   24 UDP-glucose + Stearoyllipoteichoic acid (n=24), linked, unsubstituted ⇌ 24 UDP + Stearoyllipoteichoic acid (n=24), linked, glucose substituted  (cytosol)
   Genes: 1596__SBML_DOTSBML_DOT__peg.1914 or 1596__SBML_DOTSBML_DOT__peg.681

91. stearoyl-lipoteichoic acid synthesis (n=24), unlinked, D-alanine substituted (rxn10318_c)
   24 ATP + 24 D-Alanine + Stearoyllipoteichoic acid (n=24), linked, unsubstituted → 24 PPi + 24 AMP + 48 H+ + Stearoyllipoteichoic acid (n=24), linked, D-alanine substituted  (cytosol)
   Genes: 1596__SBML_DOTSBML_DOT__peg.849 or 1596__SBML_DOTSBML_DOT__peg.850

92. stearoyl-lipoteichoic acid synthesis (n=24), linked, N-acetylglucosamine substituted (rxn10309_c), EC 2.7.8.-
   24 UDP-N-acetylglucosamine + Stearoyllipoteichoic acid (n=24), linked, unsubstituted → 24 UDP + Stearoyllipoteichoic acid (n=24), linked, N-acetyl-D-glucosamine  (cytosol)

93. anteisoheptadecanoyl-glycerol-3-phosphate O-acyltransferase (rxn10206_c), EC 2.3.1.15
   Glycerol-3-phosphate + fa12coa → CoA + 1-anteisoheptadecanoyl-sn-glycerol 3-phosphate  (cytosol)

94. anteisoheptadecanoyl-1-acylglycerol-3-phosphate O-acyltransferase (rxn10215_c), EC 2.3.1.51
   fa12coa + 1-anteisoheptadecanoyl-sn-glycerol 3-phosphate → CoA + H+ + 1,2-dianteisoheptadecanoyl-sn-glycerol 3-phosphate  (cytosol)

95. anteisoheptadecanoyl-phosphatidate cytidylyltransferase (rxn10221_c), EC 2.7.7.41
   CTP + 1,2-dianteisoheptadecanoyl-sn-glycerol 3-phosphate ⇌ PPi + H+ + CDP-1,2-dianteisoheptadecanoylglycerol  (cytosol)
   Genes: 1596__SBML_DOTSBML_DOT__peg.69

96. anteisoheptadecanoyl-CDPdiacylglycerol-serine O-phosphatidyltransferase (rxn10227_c), EC 2.7.8.8
   L-Serine + CDP-1,2-dianteisoheptadecanoylglycerol → CMP + 2 H+ + Dianteisoheptadecanoylphosphatidylserine  (cytosol)

97. anteisoheptadecanoyl-phosphatidylserine decarboxylase (rxn10233_c), EC 4.1.1.65
   2 H+ + Dianteisoheptadecanoylphosphatidylserine → CO2 + Dianteisoheptadecanoylphosphatidylethanolamine  (cytosol)

98. anteisoheptadecanoyl-Diacylglycerol kinase (rxn10254_c), EC 2.7.1.107
   ADP + 1,2-dianteisoheptadecanoyl-sn-glycerol 3-phosphate → ATP + 1,2-Dianteisoheptadecanoyl-sn-glycerol  (cytosol)

99. anteisoheptadecanoyl-UDP-glucosyltransferase (monoglucosyl) (rxn10284_c)
   UDP-glucose + 1,2-Dianteisoheptadecanoyl-sn-glycerol → UDP + Monoglucosyl-1,2 dianteisoheptadecanoylglycerol  (cytosol)

100. anteisoheptadecanoyl-UDP-glucosyltransferase (diglucosyl) (rxn10275_c)
   UDP-glucose + Monoglucosyl-1,2 dianteisoheptadecanoylglycerol → UDP + Diglucosyl-1,2 dianteisoheptadecanoylglycerol  (cytosol)

101. anteisoheptadecanoyl-lipoteichoic acid synthesis (n=24), linked, unsubstituted (rxn10293_c), EC 2.7.8.12
   24 CDPglycerol + Diglucosyl-1,2 dianteisoheptadecanoylglycerol ⇌ 24 CMP + 24 H+ + Anteisoheptadecanoyllipoteichoic acid (n=24), linked, unsubstituted  (cytosol)
   Genes: 1596__SBML_DOTSBML_DOT__peg.674

102. anteisoheptadecanoyl-lipoteichoic acid synthesis (n=24), linked, glucose substituted (rxn10302_c), EC 2.4.1.52
   24 UDP-glucose + Anteisoheptadecanoyllipoteichoic acid (n=24), linked, unsubstituted ⇌ 24 UDP + Anteisoheptadecanoyllipoteichoic acid (n=24), linked, glucose substituted  (cytosol)
   Genes: 1596__SBML_DOTSBML_DOT__peg.1914 or 1596__SBML_DOTSBML_DOT__peg.681

103. anteisoheptadecanoyl-lipoteichoic acid synthesis (n=24), unlinked, D-alanine substituted (rxn10320_c)
   24 ATP + 24 D-Alanine + Anteisoheptadecanoyllipoteichoic acid (n=24), linked, unsubstituted → 24 PPi + 24 AMP + 48 H+ + Anteisoheptadecanoyllipoteichoic acid (n=24), linked, D-alanine substituted  (cytosol)
   Genes: 1596__SBML_DOTSBML_DOT__peg.849 or 1596__SBML_DOTSBML_DOT__peg.850

104. anteisoheptadecanoyl-lipoteichoic acid synthesis (n=24), linked, N-acetylglucosamine substituted (rxn10311_c), EC 2.7.8.-
   24 UDP-N-acetylglucosamine + Anteisoheptadecanoyllipoteichoic acid (n=24), linked, unsubstituted → 24 UDP + Anteisoheptadecanoyllipoteichoic acid (n=24), linked, N-acetyl-D-glucosamine  (cytosol)

105. isoheptadecanoyl-glycerol-3-phosphate O-acyltransferase (rxn10205_c), EC 2.3.1.15
   Glycerol-3-phosphate + fa11coa → CoA + 1-isoheptadecanoyl-sn-glycerol 3-phosphate  (cytosol)

106. isoheptadecanoyl-1-acylglycerol-3-phosphate O-acyltransferase (rxn10214_c), EC 2.3.1.51
   fa11coa + 1-isoheptadecanoyl-sn-glycerol 3-phosphate → CoA + H+ + 1,2-diisoheptadecanoyl-sn-glycerol 3-phosphate  (cytosol)

107. isoheptadecanoyl-phosphatidate cytidylyltransferase (rxn10220_c), EC 2.7.7.41
   CTP + 1,2-diisoheptadecanoyl-sn-glycerol 3-phosphate ⇌ PPi + H+ + CDP-1,2-diisoheptadecanoylglycerol  (cytosol)
   Genes: 1596__SBML_DOTSBML_DOT__peg.69

108. isoheptadecanoyl-CDPdiacylglycerol-serine O-phosphatidyltransferase (rxn10226_c), EC 2.7.8.8
   L-Serine + CDP-1,2-diisoheptadecanoylglycerol → CMP + 2 H+ + Diisoheptadecanoylphosphatidylserine  (cytosol)

109. isoheptadecanoyl-phosphatidylserine decarboxylase (rxn10232_c), EC 4.1.1.65
   2 H+ + Diisoheptadecanoylphosphatidylserine → CO2 + Diisoheptadecanoylphosphatidylethanolamine  (cytosol)

110. isoheptadecanoyl-Diacylglycerol kinase (rxn10253_c), EC 2.7.1.107
   ADP + 1,2-diisoheptadecanoyl-sn-glycerol 3-phosphate → ATP + 1,2-Diisoheptadecanoyl-sn-glycerol  (cytosol)

111. isoheptadecanoyl-UDP-glucosyltransferase (monoglucosyl) (rxn10283_c)
   UDP-glucose + 1,2-Diisoheptadecanoyl-sn-glycerol → UDP + Monoglucosyl-1,2 diisoheptadecanoylglycerol  (cytosol)

112. isoheptadecanoyl-UDP-glucosyltransferase (diglucosyl) (rxn10274_c)
   UDP-glucose + Monoglucosyl-1,2 diisoheptadecanoylglycerol → UDP + Diglucosyl-1,2 diisoheptadecanoylglycerol  (cytosol)

113. isoheptadecanoyl-lipoteichoic acid synthesis (n=24), linked, unsubstituted (rxn10292_c), EC 2.7.8.12
   24 CDPglycerol + Diglucosyl-1,2 diisoheptadecanoylglycerol ⇌ 24 CMP + 24 H+ + Isoheptadecanoyllipoteichoic acid (n=24), linked, unsubstituted  (cytosol)
   Genes: 1596__SBML_DOTSBML_DOT__peg.674

114. isoheptadecanoyl-lipoteichoic acid synthesis (n=24), linked, glucose substituted (rxn10301_c), EC 2.4.1.52
   24 UDP-glucose + Isoheptadecanoyllipoteichoic acid (n=24), linked, unsubstituted ⇌ 24 UDP + Isoheptadecanoyllipoteichoic acid (n=24), linked, glucose substituted  (cytosol)
   Genes: 1596__SBML_DOTSBML_DOT__peg.1914 or 1596__SBML_DOTSBML_DOT__peg.681

115. isoheptadecanoyl-lipoteichoic acid synthesis (n=24), unlinked, D-alanine substituted (rxn10319_c)
   24 ATP + 24 D-Alanine + Isoheptadecanoyllipoteichoic acid (n=24), linked, unsubstituted → 24 PPi + 24 AMP + 48 H+ + Isoheptadecanoyllipoteichoic acid (n=24), linked, D-alanine substituted  (cytosol)
   Genes: 1596__SBML_DOTSBML_DOT__peg.849 or 1596__SBML_DOTSBML_DOT__peg.850

116. isoheptadecanoyl-lipoteichoic acid synthesis (n=24), linked, N-acetylglucosamine substituted (rxn10310_c), EC 2.7.8.-
   24 UDP-N-acetylglucosamine + Isoheptadecanoyllipoteichoic acid (n=24), linked, unsubstituted → 24 UDP + Isoheptadecanoyllipoteichoic acid (n=24), linked, N-acetyl-D-glucosamine  (cytosol)

117. NADH dehydrogenase (menaquinone-8 & 0 protons) (rxn08971_c), EC 1.6.5.3
   NADH + H+ + Menaquinone 8 → NAD + Menaquinol 8  (cytosol)
   Genes: 1596__SBML_DOTSBML_DOT__peg.507

118. quinone reductase (rxn08976_c), EC 1.6.5.2, 1.6.5.3
   NADH + H+ + 2-Demethylmenaquinone 8 ⇌ NAD + 2-Demethylmenaquinol 8  (cytosol)
   Genes: 1596__SBML_DOTSBML_DOT__peg.507

119. rxn02687 (rxn02687_c), EC 1.1.1.379, 1.2.1.-
   NAD + (R)-Mandelate ⇌ NADH + H+ + Benzoylformate  (cytosol)
   Genes: 1596__SBML_DOTSBML_DOT__peg.488

120. 2-Aryl-2-methylmalonate carboxy-lyase (rxn03509_c), EC 4.1.1.76
   H+ + 2-Aryl-2-methylmalonate ⇌ CO2 + 2-Arylpropionate  (cytosol)
   Genes: 1596__SBML_DOTSBML_DOT__peg.1189

121. ATP:sedoheptulose 1-phosphotransferase (rxn02703_c), EC 2.7.1.3
   ATP + Volemulose ⇌ ADP + Sedoheptulose 1-phosphate  (cytosol)
   Genes: 1596__SBML_DOTSBML_DOT__peg.886

122. reduced-riboflavin:NAD+ oxidoreductase (rxn08521_c), EC 1.5.1.30, 1.5.1.41
   NADH + 2 H+ + Riboflavin ⇌ NAD + Reduced riboflavin  (cytosol)
   Genes: 1596__SBML_DOTSBML_DOT__peg.14

123. 2-Acetolactate carboxy-lyase (rxn02113_c), EC 4.1.1.5
   H+ + ALCTT → CO2 + ACTN  (cytosol)
   Genes: 1596__SBML_DOTSBML_DOT__peg.777

124. NAD kinase (dTTP) (rxn10060_c), EC 2.7.1.23
   NAD + TTP ⇌ NADP + H+ + dTDP  (cytosol)
   Genes: 1596__SBML_DOTSBML_DOT__peg.1492

125. methionyl aminopeptidase (rxn12638_c)
   H2O + gly-pro-L → Glycine + L-Proline  (cytosol)
   Genes: 1596__SBML_DOTSBML_DOT__peg.270 or 1596__SBML_DOTSBML_DOT__peg.371

126. isotetradecanoyl-phosphatidate cytidylyltransferase (rxn10222_c), EC 2.7.7.41
   CTP + 1,2-diisotetradecanoyl-sn-glycerol 3-phosphate ⇌ PPi + H+ + CDP-1,2-diisotetradecanoylglycerol  (cytosol)
   Genes: 1596__SBML_DOTSBML_DOT__peg.69

127. lactate oxidation (rxn08792_c), EC 1.1.2.3
   L-Lactate + Ubiquinone-8 → Pyruvate + Ubiquinol-8  (cytosol)
   Genes: 1596__SBML_DOTSBML_DOT__peg.1054 or 1596__SBML_DOTSBML_DOT__peg.111 or 1596__SBML_DOTSBML_DOT__peg.1209 or 1596__SBML_DOTSBML_DOT__peg.1908